163 (SBRG/bigg_models): Glycerophospholipid Metabolism (part 1 of 2)
Organism: an organism or community that the file does not name
224 reactions and 22 genes.

1. Acyl-(acyl carrier protein):phosphate acyltransferase (C12:0) (ACPPAT120)
   Phosphate + Dodecanoyl-ACP (n-C12:0ACP) + H+ -> Dodecanoly-phosphate (n-C12:0) + acyl carrier protein  (cytosol)
   Genes: SFV_1114 and SFV_1110

2. Acyl-phosphate:glycerol-3-phosphate acyltransferase (C12:0) (APG3PAT120)
   Glycerol 3-phosphate + Dodecanoly-phosphate (n-C12:0) -> 1-dodecanoyl-sn-glycerol 3-phosphate + Phosphate + H+  (cytosol)
   Genes: SFV_3099

3. 1-tetradecanoyl-sn-glycerol 3-phosphate O-acyltransferase (n-C12:0) (AGPAT120), EC 2.3.1.51
   Dodecanoyl-ACP (n-C12:0ACP) + 1-dodecanoyl-sn-glycerol 3-phosphate -> 1,2-didodecanoyl-sn-glycerol 3-phosphate + acyl carrier protein  (cytosol)
   Genes: SFV_3067

4. CDP-diacylglycerol synthetase (n-C12:0) (DASYN120), EC 2.7.7.41
   1,2-didodecanoyl-sn-glycerol 3-phosphate + H+ + CTP -> Diphosphate + CDP-1,2-didodecanoylglycerol  (cytosol)
   Genes: SFV_0158

5. CDP-Diacylglycerol pyrophostatase (n-C12:0) (CDAPPA120), EC 3.6.1.26
   H2O + CDP-1,2-didodecanoylglycerol -> 1,2-didodecanoyl-sn-glycerol 3-phosphate + 2 H+ + CMP  (cytosol)
   Genes: SFV_3576

6. Phosphatidate phosphatase (n-C12:0) (PAPA120)
   1,2-didodecanoyl-sn-glycerol 3-phosphate + H2O -> Phosphate + 1,2-Diacyl-sn-glycerol (didodecanoyl, n-C12:0)  (cytosol)
   Genes: SFV_1291

7. Diacylglycerol kinase (n-C12:0) (DAGK120)
   1,2-Diacyl-sn-glycerol (didodecanoyl, n-C12:0) + ATP -> 1,2-didodecanoyl-sn-glycerol 3-phosphate + H+ + ADP  (cytosol)
   Genes: SFV_4171

8. Phosphatidylglycerol synthase (n-C12:0) (PGSA120), EC 2.7.8.5
   CDP-1,2-didodecanoylglycerol + Glycerol 3-phosphate -> H+ + Phosphatidylglycerophosphate (didodecanoyl, n-C12:0) + CMP  (cytosol)
   Genes: SFV_1956

9. Phosphatidylglycerol phosphate phosphatase (n-C14:0) (PGPP120), EC 3.1.3.27
   Phosphatidylglycerophosphate (didodecanoyl, n-C12:0) + H2O -> Phosphate + Phosphatidylglycerol (didodecanoyl, n-C12:0)  (cytosol)
   Genes: SFV_1291 or SFV_0383

10. Lysophospholipase L2 (acyltransferase, 2-acyl-glycerophosphoethanolamine, n-C12:0) (LPLIPAL2ATE120)
   2-Acyl-sn-glycero-3-phosphoethanolamine (n-C12:0) + Phosphatidylglycerol (didodecanoyl, n-C12:0) -> sn-Glycero-3-phosphoethanolamine + acyl phosphatidylglycerol (n-C12:0)  (cytosol)
   Genes: SFV_3673

11. Glycerophosphodiester phosphodiesterase (Glycerophosphoethanolamine) (GPDDA2), EC 3.1.4.2, 3.1.4.46
   sn-Glycero-3-phosphoethanolamine + H2O -> Ethanolamine + H+ + Glycerol 3-phosphate  (cytosol)
   Genes: SFV_3452

12. Acyl-phosphate:glycerol-3-phosphate acyltransferase (C14:0) (APG3PAT140)
   Glycerol 3-phosphate + Tetradecanoyl-phosphate (n-C14:0) -> 1-tetradecanoyl-sn-glycerol 3-phosphate + Phosphate + H+  (cytosol)
   Genes: SFV_3099

13. 1-tetradecanoyl-sn-glycerol 3-phosphate O-acyltransferase (n-C14:0) (AGPAT140), EC 2.3.1.51
   1-tetradecanoyl-sn-glycerol 3-phosphate + Myristoyl-ACP (n-C14:0ACP) -> 1,2-ditetradecanoyl-sn-glycerol 3-phosphate + acyl carrier protein  (cytosol)
   Genes: SFV_3067

14. CDP-diacylglycerol synthetase (n-C14:0) (DASYN140), EC 2.7.7.41
   1,2-ditetradecanoyl-sn-glycerol 3-phosphate + H+ + CTP -> Diphosphate + CDP-1,2-ditetradecanoylglycerol  (cytosol)
   Genes: SFV_0158

15. CDP-Diacylglycerol pyrophostatase (n-C14:0) (CDAPPA140), EC 3.6.1.26
   H2O + CDP-1,2-ditetradecanoylglycerol -> 1,2-ditetradecanoyl-sn-glycerol 3-phosphate + 2 H+ + CMP  (cytosol)
   Genes: SFV_3576

16. Phosphatidate phosphatase (n-C14:0) (PAPA140)
   1,2-ditetradecanoyl-sn-glycerol 3-phosphate + H2O -> Phosphate + 1,2-Diacyl-sn-glycerol (ditetradecanoyl, n-C14:0)  (cytosol)
   Genes: SFV_1291

17. Diacylglycerol kinase (n-C14:0) (DAGK140)
   1,2-Diacyl-sn-glycerol (ditetradecanoyl, n-C14:0) + ATP -> 1,2-ditetradecanoyl-sn-glycerol 3-phosphate + ADP + H+  (cytosol)
   Genes: SFV_4171

18. Phosphatidylglycerol synthase (n-C14:0) (PGSA140)
   Glycerol 3-phosphate + CDP-1,2-ditetradecanoylglycerol -> Phosphatidylglycerophosphate (ditetradecanoyl, n-C14:0) + CMP + H+  (cytosol)
   Genes: SFV_1956

19. Phosphatidylglycerol phosphate phosphatase (n-C14:0) (PGPP140)
   H2O + Phosphatidylglycerophosphate (ditetradecanoyl, n-C14:0) -> Phosphate + Phosphatidylglycerol (ditetradecanoyl, n-C14:0)  (cytosol)
   Genes: SFV_1291 or SFV_0383

20. Lysophospholipase L2 (acyltransferase, 2-acyl-glycerophosphoethanolamine, n-C14:0) (LPLIPAL2ATE140)
   Phosphatidylglycerol (ditetradecanoyl, n-C14:0) + 2-Acyl-sn-glycero-3-phosphoethanolamine (n-C14:0) -> acyl phosphatidylglycerol (n-C14:0) + sn-Glycero-3-phosphoethanolamine  (cytosol)
   Genes: SFV_3673

21. Lysophospholipase L2 (acyltransferase, 2-acyl-glycerophosphoglycerol, n-C14:0) (LPLIPAL2ATG140)
   Phosphatidylglycerol (ditetradecanoyl, n-C14:0) + 2-Acyl-sn-glycero-3-phosphoglycerol (n-C14:0) -> Glycerophosphoglycerol + acyl phosphatidylglycerol (n-C14:0)  (cytosol)
   Genes: SFV_3673

22. Glycerophosphodiester phosphodiesterase (Glycerophosphoglycerol) (GPDDA4), EC 3.1.4.46
   H2O + Glycerophosphoglycerol -> Glycerol + Glycerol 3-phosphate + H+  (cytosol)
   Genes: SFV_3452

23. Acyl-phosphate:glycerol-3-phosphate acyltransferase (C14:1) (APG3PAT141)
   Glycerol 3-phosphate + Tetradecanoyl-phosphate (n-C14:1) -> 1-tetradec-7-enoyl-sn-glycerol 3-phosphate + H+ + Phosphate  (cytosol)
   Genes: SFV_3099

24. 1-tetradec-7-enoyl-sn-glycerol 3-phosphate O-acyltransferase (n-C14:1) (AGPAT141), EC 2.3.1.51
   1-tetradec-7-enoyl-sn-glycerol 3-phosphate + cis-tetradec-7-enoyl-[acyl-carrier protein] (n-C14:1) -> acyl carrier protein + 1,2-ditetradec-7-enoyl-sn-glycerol 3-phosphate  (cytosol)
   Genes: SFV_3067

25. CDP-diacylglycerol synthetase (n-C14:1) (DASYN141), EC 2.7.7.41
   CTP + H+ + 1,2-ditetradec-7-enoyl-sn-glycerol 3-phosphate -> Diphosphate + CDP-1,2-ditetradec-7-enoylglycerol  (cytosol)
   Genes: SFV_0158

26. CDP-Diacylglycerol pyrophostatase (n-C14:1) (CDAPPA141), EC 3.6.1.26
   H2O + CDP-1,2-ditetradec-7-enoylglycerol -> 1,2-ditetradec-7-enoyl-sn-glycerol 3-phosphate + 2 H+ + CMP  (cytosol)
   Genes: SFV_3576

27. Phosphatidate phosphatase (n-C14:1) (PAPA141)
   H2O + 1,2-ditetradec-7-enoyl-sn-glycerol 3-phosphate -> 1,2-Diacyl-sn-glycerol (ditetradec-7-enoyl, n-C14:1) + Phosphate  (cytosol)
   Genes: SFV_1291

28. Diacylglycerol kinase (n-C14:1) (DAGK141)
   1,2-Diacyl-sn-glycerol (ditetradec-7-enoyl, n-C14:1) + ATP -> 1,2-ditetradec-7-enoyl-sn-glycerol 3-phosphate + H+ + ADP  (cytosol)
   Genes: SFV_4171

29. Phosphatidylglycerol synthase (n-C14:1) (PGSA141)
   Glycerol 3-phosphate + CDP-1,2-ditetradec-7-enoylglycerol -> Phosphatidylglycerophosphate (ditetradec-7-enoyl, n-C14:1) + CMP + H+  (cytosol)
   Genes: SFV_1956

30. Phosphatidylglycerol phosphate phosphatase (n-C14:1) (PGPP141)
   Phosphatidylglycerophosphate (ditetradec-7-enoyl, n-C14:1) + H2O -> Phosphatidylglycerol (ditetradec-7-enoyl, n-C14:1) + Phosphate  (cytosol)
   Genes: SFV_1291 or SFV_0383

31. Lysophospholipase L2 (acyltransferase, 2-acyl-glycerophosphoethanolamine, n-C14:1) (LPLIPAL2ATE141)
   Phosphatidylglycerol (ditetradec-7-enoyl, n-C14:1) + 2-Acyl-sn-glycero-3-phosphoethanolamine (n-C14:1) -> sn-Glycero-3-phosphoethanolamine + acyl phosphatidylglycerol (n-C14:1)  (cytosol)
   Genes: SFV_3673

32. Lysophospholipase L2 (acyltransferase, 2-acyl-glycerophosphoglycerol, n-C14:1) (LPLIPAL2ATG141)
   Phosphatidylglycerol (ditetradec-7-enoyl, n-C14:1) + 2-Acyl-sn-glycero-3-phosphoglycerol (n-C14:1) -> acyl phosphatidylglycerol (n-C14:1) + Glycerophosphoglycerol  (cytosol)
   Genes: SFV_3673

33. Phosphatidylserine syntase (n-C14:1) (PSSA141)
   L-Serine + CDP-1,2-ditetradec-7-enoylglycerol -> phosphatidylserine (ditetradec-7-enoyl, n-C14:1) + CMP + H+  (cytosol)
   Genes: SFV_2648

34. Phosphatidylserine decarboxylase (n-C14:1) (PSD141)
   phosphatidylserine (ditetradec-7-enoyl, n-C14:1) + H+ -> phosphatidylethanolamine (ditetradec-7-enoyl, n-C14:1) + CO2  (cytosol)
   Genes: SFV_4317

35. Acyl-phosphate:glycerol-3-phosphate acyltransferase (C16:0) (APG3PAT160)
   Glycerol 3-phosphate + Hexadecanoyl-phosphate (n-C16:0) -> 1-hexadecanoyl-sn-glycerol 3-phosphate + H+ + Phosphate  (cytosol)
   Genes: SFV_3099

36. 1-hexadecanoyl-sn-glycerol 3-phosphate O-acyltransferase (n-C16:0) (AGPAT160), EC 2.3.1.51
   Palmitoyl-ACP (n-C16:0ACP) + 1-hexadecanoyl-sn-glycerol 3-phosphate -> 1,2-dihexadecanoyl-sn-glycerol 3-phosphate + acyl carrier protein  (cytosol)
   Genes: SFV_3067

37. CDP-diacylglycerol synthetase (n-C16:0) (DASYN160), EC 2.7.7.41
   H+ + CTP + 1,2-dihexadecanoyl-sn-glycerol 3-phosphate -> Diphosphate + CDP-1,2-dihexadecanoylglycerol  (cytosol)
   Genes: SFV_0158

38. CDP-Diacylglycerol pyrophostatase (n-C16:0) (CDAPPA160), EC 3.6.1.26
   H2O + CDP-1,2-dihexadecanoylglycerol -> 2 H+ + 1,2-dihexadecanoyl-sn-glycerol 3-phosphate + CMP  (cytosol)
   Genes: SFV_3576

39. Phosphatidate phosphatase (n-C16:0) (PAPA160), EC 3.1.3.4
   1,2-dihexadecanoyl-sn-glycerol 3-phosphate + H2O -> 1,2-Diacyl-sn-glycerol (dihexadecanoyl, n-C16:0) + Phosphate  (cytosol)
   Genes: SFV_1291

40. Diacylglycerol kinase (n-C16:0) (DAGK160), EC 2.7.1.107
   1,2-Diacyl-sn-glycerol (dihexadecanoyl, n-C16:0) + ATP -> 1,2-dihexadecanoyl-sn-glycerol 3-phosphate + H+ + ADP  (cytosol)
   Genes: SFV_4171

41. Phosphatidylglycerol synthase (n-C16:0) (PGSA160), EC 2.7.8.5
   Glycerol 3-phosphate + CDP-1,2-dihexadecanoylglycerol -> H+ + Phosphatidylglycerophosphate (dihexadecanoyl, n-C16:0) + CMP  (cytosol)
   Genes: SFV_1956

42. Phosphatidylglycerol phosphate phosphatase (n-C16:0) (PGPP160), EC 3.1.3.27
   H2O + Phosphatidylglycerophosphate (dihexadecanoyl, n-C16:0) -> Phosphatidylglycerol (dihexadecanoyl, n-C16:0) + Phosphate  (cytosol)
   Genes: SFV_0383 or SFV_1291

43. Lysophospholipase L2 (acyltransferase, 2-acyl-glycerophosphoethanolamine, n-C16:0) (LPLIPAL2ATE160)
   2-Acyl-sn-glycero-3-phosphoethanolamine (n-C16:0) + Phosphatidylglycerol (dihexadecanoyl, n-C16:0) -> sn-Glycero-3-phosphoethanolamine + acyl phosphatidylglycerol (n-C16:0)  (cytosol)
   Genes: SFV_3673

44. Lysophospholipase L2 (acyltransferase, 2-acyl-glycerophosphoglycerol, n-C16:0) (LPLIPAL2ATG160)
   Phosphatidylglycerol (dihexadecanoyl, n-C16:0) + 2-Acyl-sn-glycero-3-phosphoglycerol (n-C16:0) -> Glycerophosphoglycerol + acyl phosphatidylglycerol (n-C16:0)  (cytosol)
   Genes: SFV_3673

45. Phosphatidylserine syntase (n-C16:0) (PSSA160), EC 2.7.8.8
   CDP-1,2-dihexadecanoylglycerol + L-Serine -> phosphatidylserine (dihexadecanoyl, n-C16:0) + CMP + H+  (cytosol)
   Genes: SFV_2648

46. Phosphatidylserine decarboxylase (n-C16:0) (PSD160), EC 4.1.1.65
   H+ + phosphatidylserine (dihexadecanoyl, n-C16:0) -> phosphatidylethanolamine (dihexadecanoyl, n-C16:0) + CO2  (cytosol)
   Genes: SFV_4317

47. Acyl-phosphate:glycerol-3-phosphate acyltransferase (C16:1) (APG3PAT161)
   Glycerol 3-phosphate + Hexadecanoyl-phosphate (n-C16:1) -> Phosphate + 1-hexadec-9-enoyl-sn-glycerol 3-phosphate + H+  (cytosol)
   Genes: SFV_3099

48. 1-hexadec-7-enoyl-sn-glycerol 3-phosphate O-acyltransferase (n-C16:1) (AGPAT161), EC 2.3.1.51
   cis-hexadec-9-enoyl-[acyl-carrier protein] (n-C16:1) + 1-hexadec-9-enoyl-sn-glycerol 3-phosphate -> 1,2-dihexadec-9-enoyl-sn-glycerol 3-phosphate + acyl carrier protein  (cytosol)
   Genes: SFV_3067

49. CDP-diacylglycerol synthetase (n-C16:1) (DASYN161), EC 2.7.7.41
   1,2-dihexadec-9-enoyl-sn-glycerol 3-phosphate + H+ + CTP -> Diphosphate + CDP-1,2-dihexadec-9-enoylglycerol  (cytosol)
   Genes: SFV_0158

50. CDP-Diacylglycerol pyrophostatase (n-C16:1) (CDAPPA161), EC 3.6.1.26
   CDP-1,2-dihexadec-9-enoylglycerol + H2O -> 1,2-dihexadec-9-enoyl-sn-glycerol 3-phosphate + CMP + 2 H+  (cytosol)
   Genes: SFV_3576

51. Phosphatidate phosphatase (n-C16:1) (PAPA161)
   1,2-dihexadec-9-enoyl-sn-glycerol 3-phosphate + H2O -> Phosphate + 1,2-Diacyl-sn-glycerol (dihexadec-9-enoyl, n-C16:1)  (cytosol)
   Genes: SFV_1291

52. Diacylglycerol kinase (n-C16:1) (DAGK161)
   1,2-Diacyl-sn-glycerol (dihexadec-9-enoyl, n-C16:1) + ATP -> 1,2-dihexadec-9-enoyl-sn-glycerol 3-phosphate + H+ + ADP  (cytosol)
   Genes: SFV_4171

53. Phosphatidylglycerol synthase (n-C16:1) (PGSA161), EC 2.7.8.5
   Glycerol 3-phosphate + CDP-1,2-dihexadec-9-enoylglycerol -> CMP + H+ + Phosphatidylglycerophosphate (dihexadec-9-enoyl, n-C16:1)  (cytosol)
   Genes: SFV_1956

54. Phosphatidylglycerol phosphate phosphatase (n-C16:1) (PGPP161), EC 3.1.3.27
   H2O + Phosphatidylglycerophosphate (dihexadec-9-enoyl, n-C16:1) -> Phosphate + Phosphatidylglycerol (dihexadec-9-enoyl, n-C16:1)  (cytosol)
   Genes: SFV_1291 or SFV_0383

55. Cyclopropane fatty acid synthase (Phosphatidylglycerol, n-C16:0) (CFAS160G), EC 2.1.1.79
   2 S-Adenosyl-L-methionine + Phosphatidylglycerol (dihexadec-9-enoyl, n-C16:1) -> 2 S-Adenosyl-L-homocysteine + cyclopropane phosphatidylglycerol (dihexadec-9,10-cyclo-anoyl, n-C16:0 cyclo) + 2 H+  (cytosol)
   Genes: SFV_1683

56. Lysophospholipase L2 (acyltransferase, 2-acyl-glycerophosphoethanolamine, n-C16:1) (LPLIPAL2ATE161)
   2-Acyl-sn-glycero-3-phosphoethanolamine (n-C16:1) + Phosphatidylglycerol (dihexadec-9-enoyl, n-C16:1) -> acyl phosphatidylglycerol (n-C16:1) + sn-Glycero-3-phosphoethanolamine  (cytosol)
   Genes: SFV_3673

57. Lysophospholipase L2 (acyltransferase, 2-acyl-glycerophosphoglycerol, n-C16:1) (LPLIPAL2ATG161)
   Phosphatidylglycerol (dihexadec-9-enoyl, n-C16:1) + 2-Acyl-sn-glycero-3-phosphoglycerol (n-C16:1) -> Glycerophosphoglycerol + acyl phosphatidylglycerol (n-C16:1)  (cytosol)
   Genes: SFV_3673

58. Phosphatidylserine syntase (n-C16:1) (PSSA161), EC 2.7.8.8
   CDP-1,2-dihexadec-9-enoylglycerol + L-Serine -> phosphatidylserine (dihexadec-9-enoyl, n-C16:1) + H+ + CMP  (cytosol)
   Genes: SFV_2648

59. Phosphatidylserine decarboxylase (n-C16:1) (PSD161), EC 4.1.1.65
   phosphatidylserine (dihexadec-9-enoyl, n-C16:1) + H+ -> CO2 + phosphatidylethanolamine (dihexadec-9enoyl, n-C16:1)  (cytosol)
   Genes: SFV_4317

60. Cyclopropane fatty acid synthase (Phosphatidylethanolamine, n-C16:0) (CFAS160E), EC 2.1.1.79
   2 S-Adenosyl-L-methionine + phosphatidylethanolamine (dihexadec-9enoyl, n-C16:1) -> 2 S-Adenosyl-L-homocysteine + 2 H+ + cyclopropane phosphatidylethanolamine (dihexadec-9,10-cyclo-anoyl, n-C16:0 cyclo)  (cytosol)
   Genes: SFV_1683

61. Acyl-phosphate:glycerol-3-phosphate acyltransferase (C18:0) (APG3PAT180)
   Glycerol 3-phosphate + Octadecanoyl-phosphate (n-C18:0) -> 1-octadecanoyl-sn-glycerol 3-phosphate + Phosphate + H+  (cytosol)
   Genes: SFV_3099

62. 1-octadecanoyl-sn-glycerol 3-phosphate O-acyltransferase (n-C18:0) (AGPAT180), EC 2.3.1.51
   1-octadecanoyl-sn-glycerol 3-phosphate + Octadecanoyl-ACP (n-C18:0ACP) -> 1,2-dioctadecanoyl-sn-glycerol 3-phosphate + acyl carrier protein  (cytosol)
   Genes: SFV_3067

63. CDP-diacylglycerol synthetase (n-C18:0) (DASYN180), EC 2.7.7.41
   H+ + CTP + 1,2-dioctadecanoyl-sn-glycerol 3-phosphate -> Diphosphate + CDP-1,2-dioctadecanoylglycerol  (cytosol)
   Genes: SFV_0158

64. CDP-Diacylglycerol pyrophostatase (n-C18:0) (CDAPPA180), EC 3.6.1.26
   CDP-1,2-dioctadecanoylglycerol + H2O -> 2 H+ + CMP + 1,2-dioctadecanoyl-sn-glycerol 3-phosphate  (cytosol)
   Genes: SFV_3576

65. Phosphatidate phosphatase (n-C18:0) (PAPA180)
   H2O + 1,2-dioctadecanoyl-sn-glycerol 3-phosphate -> 1,2-Diacyl-sn-glycerol (dioctadecanoyl, n-C18:0) + Phosphate  (cytosol)
   Genes: SFV_1291

66. Diacylglycerol kinase (n-C18:0) (DAGK180)
   1,2-Diacyl-sn-glycerol (dioctadecanoyl, n-C18:0) + ATP -> H+ + ADP + 1,2-dioctadecanoyl-sn-glycerol 3-phosphate  (cytosol)
   Genes: SFV_4171

67. Phosphatidylglycerol synthase (n-C18:0) (PGSA180), EC 2.7.8.5
   CDP-1,2-dioctadecanoylglycerol + Glycerol 3-phosphate -> H+ + CMP + Phosphatidylglycerophosphate (dioctadecanoyl, n-C18:0)  (cytosol)
   Genes: SFV_1956

68. Phosphatidylglycerol phosphate phosphatase (n-C18:0) (PGPP180), EC 3.1.3.27
   H2O + Phosphatidylglycerophosphate (dioctadecanoyl, n-C18:0) -> Phosphatidylglycerol (dioctadecanoyl, n-C18:0) + Phosphate  (cytosol)
   Genes: SFV_0383 or SFV_1291

69. Lysophospholipase L2 (acyltransferase, 2-acyl-glycerophosphoethanolamine, n-C18:0) (LPLIPAL2ATE180)
   Phosphatidylglycerol (dioctadecanoyl, n-C18:0) + 2-Acyl-sn-glycero-3-phosphoethanolamine (n-C18:0) -> sn-Glycero-3-phosphoethanolamine + acyl phosphatidylglycerol (n-C18:0)  (cytosol)
   Genes: SFV_3673

70. Lysophospholipase L2 (acyltransferase, 2-acyl-glycerophosphoglycerol, n-C18:0) (LPLIPAL2ATG180)
   2-Acyl-sn-glycero-3-phosphoglycerol (n-C18:0) + Phosphatidylglycerol (dioctadecanoyl, n-C18:0) -> Glycerophosphoglycerol + acyl phosphatidylglycerol (n-C18:0)  (cytosol)
   Genes: SFV_3673

71. Phosphatidylserine syntase (n-C18:0) (PSSA180), EC 2.7.8.8
   CDP-1,2-dioctadecanoylglycerol + L-Serine -> phosphatidylserine (dioctadecanoyl, n-C18:0) + CMP + H+  (cytosol)
   Genes: SFV_2648

72. Phosphatidylserine decarboxylase (n-C18:0) (PSD180), EC 4.1.1.65
   phosphatidylserine (dioctadecanoyl, n-C18:0) + H+ -> phosphatidylethanolamine (dioctadecanoyl, n-C18:0) + CO2  (cytosol)
   Genes: SFV_4317

73. Acyl-phosphate:glycerol-3-phosphate acyltransferase (C18:1) (APG3PAT181)
   Octadecanoyl-phosphate (n-C18:1) + Glycerol 3-phosphate -> 1-octadec-11-enoyl-sn-glycerol 3-phosphate + Phosphate + H+  (cytosol)
   Genes: SFV_3099

74. 1-octadec-7-enoyl-sn-glycerol 3-phosphate O-acyltransferase (n-C18:1) (AGPAT181), EC 2.3.1.51
   cis-octadec-11-enoyl-[acyl-carrier protein] (n-C18:1) + 1-octadec-11-enoyl-sn-glycerol 3-phosphate -> 1,2-dioctadec-11-enoyl-sn-glycerol 3-phosphate + acyl carrier protein  (cytosol)
   Genes: SFV_3067

75. CDP-diacylglycerol synthetase (n-C18:1) (DASYN181), EC 2.7.7.41
   H+ + CTP + 1,2-dioctadec-11-enoyl-sn-glycerol 3-phosphate -> Diphosphate + CDP-1,2-dioctadec-11-enoylglycerol  (cytosol)
   Genes: SFV_0158

76. CDP-Diacylglycerol pyrophostatase (n-C18:1) (CDAPPA181), EC 3.6.1.26
   H2O + CDP-1,2-dioctadec-11-enoylglycerol -> 1,2-dioctadec-11-enoyl-sn-glycerol 3-phosphate + 2 H+ + CMP  (cytosol)
   Genes: SFV_3576

77. Phosphatidate phosphatase (n-C18:1) (PAPA181)
   H2O + 1,2-dioctadec-11-enoyl-sn-glycerol 3-phosphate -> Phosphate + 1,2-Diacyl-sn-glycerol (dioctadec-11-enoyl, n-C18:1)  (cytosol)
   Genes: SFV_1291

78. Diacylglycerol kinase (n-C18:1) (DAGK181)
   1,2-Diacyl-sn-glycerol (dioctadec-11-enoyl, n-C18:1) + ATP -> 1,2-dioctadec-11-enoyl-sn-glycerol 3-phosphate + H+ + ADP  (cytosol)
   Genes: SFV_4171

79. Phosphatidylglycerol synthase (n-C18:1) (PGSA181), EC 2.7.8.5
   Glycerol 3-phosphate + CDP-1,2-dioctadec-11-enoylglycerol -> Phosphatidylglycerophosphate (dioctadec-11-enoyl, n-C18:1) + CMP + H+  (cytosol)
   Genes: SFV_1956

80. Phosphatidylglycerol phosphate phosphatase (n-C18:1) (PGPP181), EC 3.1.3.27
   H2O + Phosphatidylglycerophosphate (dioctadec-11-enoyl, n-C18:1) -> Phosphatidylglycerol (dioctadec-11-enoyl, n-C18:1) + Phosphate  (cytosol)
   Genes: SFV_1291 or SFV_0383

81. Cyclopropane fatty acid synthase (Phosphatidylglycerol, n-C18:0) (CFAS180G), EC 2.1.1.79
   2 S-Adenosyl-L-methionine + Phosphatidylglycerol (dioctadec-11-enoyl, n-C18:1) -> 2 S-Adenosyl-L-homocysteine + 2 H+ + cyclopropane phosphatidylglycerol (dioctadec-11,12-cyclo-anoyl, n-C18:0 cyclo)  (cytosol)
   Genes: SFV_1683

82. Lysophospholipase L2 (acyltransferase, 2-acyl-glycerophosphoethanolamine, n-C18:1) (LPLIPAL2ATE181)
   Phosphatidylglycerol (dioctadec-11-enoyl, n-C18:1) + 2-Acyl-sn-glycero-3-phosphoethanolamine (n-C18:1) -> acyl phosphatidylglycerol (n-C18:1) + sn-Glycero-3-phosphoethanolamine  (cytosol)
   Genes: SFV_3673

83. Lysophospholipase L2 (acyltransferase, 2-acyl-glycerophosphoglycerol, n-C18:1) (LPLIPAL2ATG181)
   Phosphatidylglycerol (dioctadec-11-enoyl, n-C18:1) + 2-Acyl-sn-glycero-3-phosphoglycerol (n-C18:1) -> acyl phosphatidylglycerol (n-C18:1) + Glycerophosphoglycerol  (cytosol)
   Genes: SFV_3673

84. Phosphatidylserine syntase (n-C18:1) (PSSA181), EC 2.7.8.8
   CDP-1,2-dioctadec-11-enoylglycerol + L-Serine -> H+ + phosphatidylserine (dioctadec-11-enoyl, n-C18:1) + CMP  (cytosol)
   Genes: SFV_2648

85. Phosphatidylserine decarboxylase (n-C18:1) (PSD181), EC 4.1.1.65
   H+ + phosphatidylserine (dioctadec-11-enoyl, n-C18:1) -> CO2 + phosphatidylethanolamine (dioctadec-11-enoyl, n-C18:1)  (cytosol)
   Genes: SFV_4317

86. Cyclopropane fatty acid synthase (Phosphatidylethanolamine, n-C18:0) (CFAS180E), EC 2.1.1.79
   2 S-Adenosyl-L-methionine + phosphatidylethanolamine (dioctadec-11-enoyl, n-C18:1) -> cyclopropane phosphatidylethanolamine (dioctadec-11,12-cyclo-anoyl, n-C18:0 cyclo) + 2 S-Adenosyl-L-homocysteine + 2 H+  (cytosol)
   Genes: SFV_1683

87. Glycerol-3-phosphate acyltransferase (C12:0) (G3PAT120), EC 2.3.1.15
   Dodecanoyl-ACP (n-C12:0ACP) + Glycerol 3-phosphate -> acyl carrier protein + 1-dodecanoyl-sn-glycerol 3-phosphate  (cytosol)
   Genes: SFV_1114 and SFV_4172

88. Glycerol-3-phosphate acyltransferase (C14:0) (G3PAT140), EC 2.3.1.15
   Glycerol 3-phosphate + Myristoyl-ACP (n-C14:0ACP) -> 1-tetradecanoyl-sn-glycerol 3-phosphate + acyl carrier protein  (cytosol)
   Genes: SFV_1114 and SFV_4172

89. Glycerol-3-phosphate acyltransferase (C14:1) (G3PAT141), EC 2.3.1.15
   cis-tetradec-7-enoyl-[acyl-carrier protein] (n-C14:1) + Glycerol 3-phosphate -> 1-tetradec-7-enoyl-sn-glycerol 3-phosphate + acyl carrier protein  (cytosol)
   Genes: SFV_1114 and SFV_4172

90. Glycerol-3-phosphate acyltransferase (C16:0) (G3PAT160), EC 2.3.1.15
   Palmitoyl-ACP (n-C16:0ACP) + Glycerol 3-phosphate -> 1-hexadecanoyl-sn-glycerol 3-phosphate + acyl carrier protein  (cytosol)
   Genes: SFV_1114 and SFV_4172

91. Glycerol-3-phosphate acyltransferase (C16:1) (G3PAT161), EC 2.3.1.15
   Glycerol 3-phosphate + cis-hexadec-9-enoyl-[acyl-carrier protein] (n-C16:1) -> acyl carrier protein + 1-hexadec-9-enoyl-sn-glycerol 3-phosphate  (cytosol)
   Genes: SFV_1114 and SFV_4172

92. Glycerol-3-phosphate acyltransferase (C18:0) (G3PAT180), EC 2.3.1.15
   Glycerol 3-phosphate + Octadecanoyl-ACP (n-C18:0ACP) -> 1-octadecanoyl-sn-glycerol 3-phosphate + acyl carrier protein  (cytosol)
   Genes: SFV_1114 and SFV_4172

93. Glycerol-3-phosphate acyltransferase (C18:1) (G3PAT181), EC 2.3.1.15
   Glycerol 3-phosphate + cis-octadec-11-enoyl-[acyl-carrier protein] (n-C18:1) -> 1-octadec-11-enoyl-sn-glycerol 3-phosphate + acyl carrier protein  (cytosol)
   Genes: SFV_1114 and SFV_4172

94. Phosphatidylserine syntase (n-C14:0) (PSSA140)
   L-Serine + CDP-1,2-ditetradecanoylglycerol -> phosphatidylserine (ditetradecanoyl, n-C14:0) + CMP + H+  (cytosol)
   Genes: SFV_2648

95. Phosphatidylserine decarboxylase (n-C14:0) (PSD140)
   phosphatidylserine (ditetradecanoyl, n-C14:0) + H+ -> CO2 + phosphatidylethanolamine (ditetradecanoyl, n-C14:0)  (cytosol)
   Genes: SFV_4317

96. Lysophospholipase L2 (acyltransferase, 2-acyl-glycerophosphoglycerol, n-C12:0) (LPLIPAL2ATG120)
   Phosphatidylglycerol (didodecanoyl, n-C12:0) + 2-Acyl-sn-glycero-3-phosphoglycerol (n-C12:0) -> Glycerophosphoglycerol + acyl phosphatidylglycerol (n-C12:0)  (cytosol)
   Genes: SFV_3673

97. Phosphatidylserine syntase (n-C12:0) (PSSA120), EC 2.7.8.8
   CDP-1,2-didodecanoylglycerol + L-Serine -> phosphatidylserine (didodecanoyl, n-C12:0) + H+ + CMP  (cytosol)
   Genes: SFV_2648

98. Phosphatidylserine decarboxylase (n-C12:0) (PSD120), EC 4.1.1.65
   phosphatidylserine (didodecanoyl, n-C12:0) + H+ -> phosphatidylethanolamine (didodecanoyl, n-C12:0) + CO2  (cytosol)
   Genes: SFV_4317

99. Acylphosphatase (C12:0) (APH120)
   Dodecanoly-phosphate (n-C12:0) + H2O -> 2 H+ + Dodecanoate (n-C12:0) + Phosphate  (cytosol)
   Genes: yccX

100. 2-acyl-glycerophospho-ethanolamine acyltransferase (n-C12:0) (2AGPEAT120)
   2-Acyl-sn-glycero-3-phosphoethanolamine (n-C12:0) + Dodecanoate (n-C12:0) + ATP -> phosphatidylethanolamine (didodecanoyl, n-C12:0) + AMP + Diphosphate  (cytosol)
   Genes: SFV_2914

101. 2-acyl-glycerophospho-glycerol acyltransferase (n-C12:0) (2AGPGAT120)
   2-Acyl-sn-glycero-3-phosphoglycerol (n-C12:0) + Dodecanoate (n-C12:0) + ATP -> Diphosphate + AMP + Phosphatidylglycerol (didodecanoyl, n-C12:0)  (cytosol)
   Genes: SFV_2914

102. Acyl-(acyl carrier protein):phosphate acyltransferase (C14:0) (ACPPAT140)
   Myristoyl-ACP (n-C14:0ACP) + Phosphate + H+ -> Tetradecanoyl-phosphate (n-C14:0) + acyl carrier protein  (cytosol)
   Genes: SFV_1114 and SFV_1110

103. Acylphosphatase (C14:0) (APH140)
   Tetradecanoyl-phosphate (n-C14:0) + H2O -> tetradecanoate (n-C14:0) + 2 H+ + Phosphate  (cytosol)
   Genes: yccX

104. 2-acyl-glycerophospho-ethanolamine acyltransferase (n-C14:0) (2AGPEAT140)
   tetradecanoate (n-C14:0) + 2-Acyl-sn-glycero-3-phosphoethanolamine (n-C14:0) + ATP -> Diphosphate + phosphatidylethanolamine (ditetradecanoyl, n-C14:0) + AMP  (cytosol)
   Genes: SFV_2914

105. 2-acyl-glycerophospho-glycerol acyltransferase (n-C14:0) (2AGPGAT140)
   tetradecanoate (n-C14:0) + 2-Acyl-sn-glycero-3-phosphoglycerol (n-C14:0) + ATP -> Diphosphate + Phosphatidylglycerol (ditetradecanoyl, n-C14:0) + AMP  (cytosol)
   Genes: SFV_2914

106. Acyl-(acyl carrier protein):phosphate acyltransferase (C14:1) (ACPPAT141)
   cis-tetradec-7-enoyl-[acyl-carrier protein] (n-C14:1) + H+ + Phosphate -> acyl carrier protein + Tetradecanoyl-phosphate (n-C14:1)  (cytosol)
   Genes: SFV_1114 and SFV_1110

107. Acylphosphatase (C14:1) (APH141)
   H2O + Tetradecanoyl-phosphate (n-C14:1) -> Phosphate + tetradecenoate (n-C14:1) + 2 H+  (cytosol)
   Genes: yccX

108. 2-acyl-glycerophospho-ethanolamine acyltransferase (n-C14:1) (2AGPEAT141)
   ATP + tetradecenoate (n-C14:1) + 2-Acyl-sn-glycero-3-phosphoethanolamine (n-C14:1) -> phosphatidylethanolamine (ditetradec-7-enoyl, n-C14:1) + AMP + Diphosphate  (cytosol)
   Genes: SFV_2914

109. 2-acyl-glycerophospho-glycerol acyltransferase (n-C14:1) (2AGPGAT141)
   ATP + tetradecenoate (n-C14:1) + 2-Acyl-sn-glycero-3-phosphoglycerol (n-C14:1) -> Diphosphate + AMP + Phosphatidylglycerol (ditetradec-7-enoyl, n-C14:1)  (cytosol)
   Genes: SFV_2914

110. Acyl-(acyl carrier protein):phosphate acyltransferase (C16:0) (ACPPAT160)
   H+ + Phosphate + Palmitoyl-ACP (n-C16:0ACP) -> Hexadecanoyl-phosphate (n-C16:0) + acyl carrier protein  (cytosol)
   Genes: SFV_1114 and SFV_1110

111. Acylphosphatase (C16:0) (APH160)
   H2O + Hexadecanoyl-phosphate (n-C16:0) -> Hexadecanoate (n-C16:0) + Phosphate + 2 H+  (cytosol)
   Genes: yccX

112. 2-acyl-glycerophospho-ethanolamine acyltransferase (n-C16:0) (2AGPEAT160), EC 2.3.1.40
   Hexadecanoate (n-C16:0) + 2-Acyl-sn-glycero-3-phosphoethanolamine (n-C16:0) + ATP -> phosphatidylethanolamine (dihexadecanoyl, n-C16:0) + Diphosphate + AMP  (cytosol)
   Genes: SFV_2914

113. 2-acyl-glycerophospho-glycerol acyltransferase (n-C16:0) (2AGPGAT160)
   Hexadecanoate (n-C16:0) + 2-Acyl-sn-glycero-3-phosphoglycerol (n-C16:0) + ATP -> Diphosphate + AMP + Phosphatidylglycerol (dihexadecanoyl, n-C16:0)  (cytosol)
   Genes: SFV_2914